Biosynthesis of unsaturated fatty acids - Francisella hispaniensis FSC454
KEGG pathway fhi01040
Organism: Francisella hispaniensis FSC454 (Prokaryotes > Bacteria > other Gammaproteobacteria > Francisella)
The steps and any description are KEGG's general ones. This genome's genes are matched to them by orthology.
Class: Metabolism > Lipid metabolism

Reactions:
- Stearoyl-CoA => Oleoyl-CoA. Stearoyl-CoA + 2 Ferrocytochrome b5 + Oxygen + 2 H+ <=> Oleoyl-CoA + 2 Ferricytochrome b5 + 2 H2O (R02222, EC 1.14.19.1). Catalysed by stearoyl-CoA desaturase (Delta-9 desaturase): FSC454_08075, FSC454_07535.
- Palmitoyl-CoA => Palmitoleoyl-CoA. Palmitoyl-CoA + 2 Ferrocytochrome b5 + Oxygen + 2 H+ <=> Palmitoleoyl-CoA + 2 Ferricytochrome b5 + 2 H2O (R12173, EC 1.14.19.1). Catalysed by stearoyl-CoA desaturase (Delta-9 desaturase): FSC454_08075, FSC454_07535.
